EMBL GEMs Klebsiella oxytoca CAV1374: Membrane Lipid Metabolism
Organism: Klebsiella oxytoca CAV1374
63 reactions and 35 genes.
The model file names no subsystems; reactions are grouped by the subsystem or pathway that their identifiers have in BiGG, VMH, KEGG or MetaCyc, so a group may be only a fragment of its pathway.

1. Acyl-CoA dehydrogenase (butanoyl-CoA), EC 1.3.99.3
   Butanoyl-CoA + Flavin adenine dinucleotide oxidized ⇌ Crotonoyl-CoA + Flavin adenine dinucleotide reduced  (cytosol)
   Genes: WP_014837468.1 or WP_032747632.1 or WP_047723712.1

2. 3-hydroxyacyl-CoA dehydratase (3-hydroxybutanoyl-CoA), EC 4.2.1.55
   (S)-3-Hydroxybutanoyl-CoA ⇌ Crotonoyl-CoA + H2O  (cytosol)
   Genes: WP_042945760.1 or WP_047722749.1

3. Acyl-CoA dehydrogenase (hexanoyl-CoA), EC 1.3.99.3
   Flavin adenine dinucleotide oxidized + Hexanoyl-CoA (n-C6:0CoA) ⇌ Flavin adenine dinucleotide reduced + Trans-Hex-2-enoyl-CoA  (cytosol)
   Genes: WP_014837468.1 or WP_032747632.1 or WP_047723712.1

4. 3-hydroxyacyl-CoA dehydratase (3-hydroxyhexanoyl-CoA), EC 4.2.1.74
   (S)-3-Hydroxyhexanoyl-CoA ⇌ H2O + Trans-Hex-2-enoyl-CoA  (cytosol)
   Genes: WP_042945760.1 or WP_047722749.1

5. Acyl-CoA dehydrogenase (octanoyl-CoA), EC 1.3.99.3
   Flavin adenine dinucleotide oxidized + Octanoyl-CoA (n-C8:0CoA) ⇌ Flavin adenine dinucleotide reduced + Trans-Oct-2-enoyl-CoA  (cytosol)
   Genes: WP_014837468.1 or WP_032747632.1

6. 3-hydroxyacyl-CoA dehydratase (3-hydroxyoctanoyl-CoA), EC 4.2.1.74
   (S)-3-Hydroxyoctanoyl-CoA ⇌ H2O + Trans-Oct-2-enoyl-CoA  (cytosol)
   Genes: WP_042945760.1 or WP_047722749.1

7. Acyl-CoA dehydrogenase (dodecanoyl-CoA), EC 1.3.99.3
   Dodecanoyl-CoA (n-C12:0CoA) + Flavin adenine dinucleotide oxidized → Trans-Dodec-2-enoyl-CoA + Flavin adenine dinucleotide reduced  (cytosol)
   Genes: WP_014837468.1 or WP_032747632.1

8. 3-hydroxyacyl-CoA dehydratase (3-hydroxydodecanoyl-CoA), EC 4.2.1.74
   (S)-3-Hydroxydodecanoyl-CoA ⇌ Trans-Dodec-2-enoyl-CoA + H2O  (cytosol)
   Genes: WP_042945760.1 or WP_047722749.1

9. Acyl-CoA dehydrogenase (tetradecanoyl-CoA), EC 1.3.99.3
   Flavin adenine dinucleotide oxidized + Tetradecanoyl-CoA (n-C14:0CoA) ⇌ Flavin adenine dinucleotide reduced + Trans-Tetradec-2-enoyl-CoA  (cytosol)
   Genes: WP_014837468.1 or WP_032747632.1

10. 3-cis-2-trans-enoyl-CoA isomerase, EC 5.3.3.8
   Tetradecenoyl-CoA (n-C14:1CoA) ⇌ Trans-Tetradec-2-enoyl-CoA  (cytosol)
   Genes: WP_047722749.1

11. 3-hydroxyacyl-CoA dehydratase (3-hydroxytetradecanoyl-CoA), EC 4.2.1.74
   (S)-3-Hydroxytetradecanoyl-CoA ⇌ H2O + Trans-Tetradec-2-enoyl-CoA  (cytosol)
   Genes: WP_042945760.1 or WP_047722749.1

12. Acyl-CoA dehydrogenase (octadecanoyl-CoA)
   Flavin adenine dinucleotide oxidized + Stearoyl-CoA (n-C18:0CoA) ⇌ Flavin adenine dinucleotide reduced + Trans-Octadec-2-enoyl-CoA  (cytosol)
   Genes: WP_014837468.1 or WP_032747632.1

13. 3-cis-2-trans-enoyl-CoA isomerase, EC 5.3.3.8
   Octadecenoyl-CoA (n-C18:1CoA) ⇌ Trans-Octadec-2-enoyl-CoA  (cytosol)
   Genes: WP_047722749.1

14. 3-hydroxyacyl-CoA dehydratase (3-hydroxyoctadecanoyl-CoA), EC 4.2.1.134
   (S)-3-Hydroxyoctadecanoyl-CoA ⇌ H2O + Trans-Octadec-2-enoyl-CoA  (cytosol)
   Genes: WP_042945760.1 or WP_047722749.1

15. 3-cis-2-trans-enoyl-CoA isomerase, EC 5.3.3.8
   Hexadecenoyl-CoA (n-C16:1CoA) ⇌ Trans-Hexadec-2-enoyl-CoA  (cytosol)
   Genes: WP_047722749.1

16. Acyl-CoA dehydrogenase (hexadecanoyl-CoA), EC 1.3.99.3
   Flavin adenine dinucleotide oxidized + Palmitoyl-CoA (n-C16:0CoA) ⇌ Flavin adenine dinucleotide reduced + Trans-Hexadec-2-enoyl-CoA  (cytosol)
   Genes: WP_014837468.1 or WP_032747632.1

17. 3-hydroxyacyl-CoA dehydratase (3-hydroxyhexadecanoyl-CoA), EC 4.2.1.74
   (S)-3-Hydroxyhexadecanoyl-CoA ⇌ H2O + Trans-Hexadec-2-enoyl-CoA  (cytosol)
   Genes: WP_042945760.1 or WP_047722749.1

18. Acetyl-CoA C-acetyltransferase, EC 2.3.1.9
   2 Acetyl-CoA ⇌ Acetoacetyl-CoA + Coenzyme A  (cytosol)
   Genes: WP_004097616.1 or WP_004851337.1 or WP_025106653.1 or WP_047722943.1 or WP_047722958.1

19. 3-hydroxyacyl-CoA dehydrogenase (acetoacetyl-CoA), EC 1.1.1.35
   Acetoacetyl-CoA + H+ + Nicotinamide adenine dinucleotide - reduced ⇌ (S)-3-Hydroxybutanoyl-CoA + Nicotinamide adenine dinucleotide  (cytosol)
   Genes: WP_042945760.1 or WP_047722749.1

20. 3-hydroxyacyl-CoA dehydrogenase (acetoacetyl-CoA), EC 1.1.1.35
   (S)-3-Hydroxybutanoyl-CoA + Nicotinamide adenine dinucleotide → Acetoacetyl-CoA + H+ + Nicotinamide adenine dinucleotide - reduced  (cytosol)
   Genes: WP_042945760.1 or WP_047722749.1

21. 3-ketoacyl-CoA thiolase, EC 2.3.1.9
   Acetoacetyl-CoA + Coenzyme A → 2 Acetyl-CoA  (cytosol)
   Genes: WP_004097616.1 or WP_025106653.1

22. Acetyl-CoA C-acyltransferase (butanoyl-CoA) (r), EC 2.3.1.9
   Acetyl-CoA + Butanoyl-CoA ⇌ 3-Oxohexanoyl-CoA + Coenzyme A  (cytosol)
   Genes: WP_004097616.1 or WP_025106653.1 or WP_047722943.1

23. 3-hydroxyacyl-CoA dehydrogenase (3-oxohexanoyl-CoA), EC 1.1.1.35
   3-Oxohexanoyl-CoA + H+ + Nicotinamide adenine dinucleotide - reduced ⇌ (S)-3-Hydroxyhexanoyl-CoA + Nicotinamide adenine dinucleotide  (cytosol)
   Genes: WP_042945760.1 or WP_047722749.1

24. 3-hydroxyacyl-CoA dehydrogenase (3-oxohexanoyl-CoA), EC 1.1.1.35
   (S)-3-Hydroxyhexanoyl-CoA + Nicotinamide adenine dinucleotide → 3-Oxohexanoyl-CoA + H+ + Nicotinamide adenine dinucleotide - reduced  (cytosol)
   Genes: WP_042945760.1 or WP_047722749.1

25. Acetyl-CoA C-acyltransferase (hexanoyl-CoA) (r), EC 2.3.1.9
   Acetyl-CoA + Hexanoyl-CoA (n-C6:0CoA) ⇌ 3-Oxooctanoyl-CoA + Coenzyme A  (cytosol)
   Genes: WP_004097616.1 or WP_025106653.1 or WP_047722943.1

26. 3-hydroxyacyl-CoA dehydrogenase (3-oxooctanoyl-CoA), EC 1.1.1.35
   3-Oxooctanoyl-CoA + H+ + Nicotinamide adenine dinucleotide - reduced ⇌ (S)-3-Hydroxyoctanoyl-CoA + Nicotinamide adenine dinucleotide  (cytosol)
   Genes: WP_042945760.1 or WP_047722749.1

27. 3-hydroxyacyl-CoA dehydrogenase (3-oxooctanoyl-CoA), EC 1.1.1.35
   (S)-3-Hydroxyoctanoyl-CoA + Nicotinamide adenine dinucleotide → 3-Oxooctanoyl-CoA + H+ + Nicotinamide adenine dinucleotide - reduced  (cytosol)
   Genes: WP_042945760.1 or WP_047722749.1

28. Acetyl-CoA C-acyltransferase (octanoyl-CoA) (r), EC 2.3.1.9
   Acetyl-CoA + Octanoyl-CoA (n-C8:0CoA) ⇌ 3-Oxodecanoyl-CoA + Coenzyme A  (cytosol)
   Genes: WP_004097616.1 or WP_025106653.1 or WP_047722943.1

29. 3-hydroxyacyl-CoA dehydrogenase (3-oxodecanoyl-CoA), EC 1.1.1.35
   3-Oxodecanoyl-CoA + H+ + Nicotinamide adenine dinucleotide - reduced ⇌ (S)-3-Hydroxydecanoyl-CoA + Nicotinamide adenine dinucleotide  (cytosol)
   Genes: WP_042945760.1 or WP_047722749.1

30. 3-hydroxyacyl-CoA dehydratase (3-hydroxydecanoyl-CoA), EC 4.2.1.74
   (S)-3-Hydroxydecanoyl-CoA ⇌ Trans-Dec-2-enoyl-CoA + H2O  (cytosol)
   Genes: WP_042945760.1 or WP_047722749.1

31. Acyl-CoA dehydrogenase (decanoyl-CoA), EC 1.3.99.3
   Decanoyl-CoA (n-C10:0CoA) + Flavin adenine dinucleotide oxidized ⇌ Trans-Dec-2-enoyl-CoA + Flavin adenine dinucleotide reduced  (cytosol)
   Genes: WP_014837468.1 or WP_032747632.1

32. 3-hydroxyacyl-CoA dehydrogenase (3-oxodecanoyl-CoA), EC 1.1.1.35
   (S)-3-Hydroxydecanoyl-CoA + Nicotinamide adenine dinucleotide → 3-Oxodecanoyl-CoA + H+ + Nicotinamide adenine dinucleotide - reduced  (cytosol)
   Genes: WP_042945760.1 or WP_047722749.1

33. Acetyl-CoA C-acyltransferase (dodecanoyl-CoA) (r), EC 2.3.1.9
   Acetyl-CoA + Dodecanoyl-CoA (n-C12:0CoA) ⇌ 3-Oxotetradecanoyl-CoA + Coenzyme A  (cytosol)
   Genes: WP_004097616.1 or WP_025106653.1 or WP_047722943.1

34. 3-hydroxyacyl-CoA dehydrogenase (3-oxotetradecanoyl-CoA), EC 1.1.1.35
   3-Oxotetradecanoyl-CoA + H+ + Nicotinamide adenine dinucleotide - reduced ⇌ (S)-3-Hydroxytetradecanoyl-CoA + Nicotinamide adenine dinucleotide  (cytosol)
   Genes: WP_042945760.1 or WP_047722749.1

35. 3-hydroxyacyl-CoA dehydrogenase (3-oxotetradecanoyl-CoA), EC 1.1.1.35
   (S)-3-Hydroxytetradecanoyl-CoA + Nicotinamide adenine dinucleotide → 3-Oxotetradecanoyl-CoA + H+ + Nicotinamide adenine dinucleotide - reduced  (cytosol)
   Genes: WP_042945760.1 or WP_047722749.1

36. Acetyl-CoA C-acyltransferase (tetradecanoyl-CoA) (r), EC 2.3.1.9
   Acetyl-CoA + Tetradecanoyl-CoA (n-C14:0CoA) ⇌ 3-Oxohexadecanoyl-CoA + Coenzyme A  (cytosol)
   Genes: WP_004097616.1 or WP_025106653.1 or WP_047722943.1

37. 3-hydroxyacyl-CoA dehydrogenase (3-oxohexadecanoyl-CoA), EC 1.1.1.35
   3-Oxohexadecanoyl-CoA + H+ + Nicotinamide adenine dinucleotide - reduced ⇌ (S)-3-Hydroxyhexadecanoyl-CoA + Nicotinamide adenine dinucleotide  (cytosol)
   Genes: WP_042945760.1 or WP_047722749.1

38. 3-hydroxyacyl-CoA dehydrogenase (3-oxohexadecanoyl-CoA), EC 1.1.1.35
   (S)-3-Hydroxyhexadecanoyl-CoA + Nicotinamide adenine dinucleotide → 3-Oxohexadecanoyl-CoA + H+ + Nicotinamide adenine dinucleotide - reduced  (cytosol)
   Genes: WP_042945760.1 or WP_047722749.1

39. Acetyl-CoA acyltransferase (hexadecanoyl-CoA), (r)
   3-Oxooctadecanoyl-CoA + Coenzyme A ⇌ Acetyl-CoA + Palmitoyl-CoA (n-C16:0CoA)  (cytosol)
   Genes: WP_004097616.1 or WP_025106653.1 or WP_047722943.1

40. Acetyl-CoA carboxylase, EC 6.4.1.2
   Acetyl-CoA + ATP + Bicarbonate → ADP + H+ + Malonyl-CoA + Phosphate  (cytosol)
   Genes: WP_004098771.1 and WP_004123216.1 and WP_004125844.1 and WP_004125846.1

41. Malonyl-CoA-ACP transacylase, EC 2.3.1.86
   Acyl carrier protein + Malonyl-CoA ⇌ Coenzyme A + Malonyl-[acyl-carrier protein]  (cytosol)
   Genes: WP_047723735.1 or WP_047724095.1 or (acpP [WP_000103754_1] and WP_047724095.1)

42. Fatty acid biosynthesis (n-C12:0)
   Acetoacetyl-ACP + 14 H+ + 4 Malonyl-[acyl-carrier protein] + 10 Nicotinamide adenine dinucleotide phosphate - reduced → 4 Acyl carrier protein + 4 CO2 + Dodecanoyl-ACP (n-C12:0ACP) + 5 H2O + 10 Nicotinamide adenine dinucleotide phosphate  (cytosol)
   Genes: (fabZ [WP_004098761_1] and WP_004121225.1 and WP_004131399.1 and WP_004849908.1) or (fabZ [WP_004098761_1] and WP_004121225.1 and WP_004131399.1 and WP_014230276.1) or (WP_004121225.1 and WP_004131399.1 and WP_004849514.1 and WP_004849908.1) or (WP_004121225.1 and WP_004131399.1 and WP_004849514.1 and WP_014230276.1)

43. Acetyl-CoA ACP transacylase, EC 2.3.1.86
   Acyl carrier protein + Acetyl-CoA ⇌ Acetyl-ACP + Coenzyme A  (cytosol)
   Genes: WP_004131395.1 or WP_032750010.1 or (acpP [WP_000103754_1] and WP_004131395.1)

44. Beta-ketoacyl-ACP synthase, EC 2.3.1.86
   Acetyl-ACP + H+ + Malonyl-[acyl-carrier protein] → Acyl carrier protein + Acetoacetyl-ACP + CO2  (cytosol)
   Genes: WP_004849908.1 or WP_014226566.1 or WP_014230276.1 or WP_032750010.1

45. Fatty acid biosynthesis (n-C14:0)
   Acetoacetyl-ACP + 17 H+ + 5 Malonyl-[acyl-carrier protein] + 12 Nicotinamide adenine dinucleotide phosphate - reduced → 5 Acyl carrier protein + 5 CO2 + 6 H2O + Myristoyl-ACP (n-C14:0ACP) + 12 Nicotinamide adenine dinucleotide phosphate  (cytosol)
   Genes: (fabZ [WP_004098761_1] and WP_004121225.1 and WP_004131399.1 and WP_004849908.1) or (fabZ [WP_004098761_1] and WP_004121225.1 and WP_004131399.1 and WP_014230276.1) or (WP_004121225.1 and WP_004131399.1 and WP_004849514.1 and WP_004849908.1) or (WP_004121225.1 and WP_004131399.1 and WP_004849514.1 and WP_014230276.1)

46. Phosphatidic acid synthase (Ecoli)
   Glycerol 3-phosphate + 0.14 Cis-hexadec-9-enoyl-[acyl-carrier protein] (n-C16:1) + 0.04 Myristoyl-ACP (n-C14:0ACP) + Cis-octadec-11-enoyl-[acyl-carrier protein] (n-C18:1) + 0.72 Palmitoyl-ACP (n-C16:0ACP) + 0.1 Cis-tetradec-7-enoyl-[acyl-carrier protein] (n-C14:1) → 2 Acyl carrier protein + 0.02 Phosphatidate (E.coli)  (cytosol)
   Genes: WP_004097770.1 and WP_004125254.1

47. CDP-Diacylglycerol synthetase (Ecoli)
   CTP + H+ + 0.02 Phosphatidate (E.coli) ⇌ Diphosphate + 0.02 CDPdiacylglycerol (E coli)  (cytosol)
   Genes: WP_014228000.1

48. Phosphatidylglycerol synthase (Ecoli)
   Glycerol 3-phosphate + 0.02 CDPdiacylglycerol (E coli) ⇌ CMP + H+ + 0.02 Phosphatidylglycerophosphate (Ecoli)  (cytosol)
   Genes: WP_004122100.1

49. Phosphatidylglycerol phosphate phosphatase (Ecoli), EC 3.1.3.27
   H2O + 0.02 Phosphatidylglycerophosphate (Ecoli) → Phosphate + 0.02 Phosphatidylglycerol (Ecoli)  (cytosol)
   Genes: WP_071846140.1

50. Phosphatidylserine syntase (Ecoli)
   L-Serine + 0.02 CDPdiacylglycerol (E coli) ⇌ CMP + H+ + 0.02 Phosphatidylserine (Ecoli)  (cytosol)
   Genes: WP_014230410.1

51. Phosphatidylserine decarboxylase (Ecoli), EC 4.1.1.65
   H+ + 0.02 Phosphatidylserine (Ecoli) → CO2 + 0.02 Phosphatidylethanolamine (ecoli)  (cytosol)
   Genes: WP_032747612.1

52. Fatty acid biosynthesis (n-C14:1)
   Acetoacetyl-ACP + 16 H+ + 5 Malonyl-[acyl-carrier protein] + 11 Nicotinamide adenine dinucleotide phosphate - reduced → 5 Acyl carrier protein + 5 CO2 + 6 H2O + 11 Nicotinamide adenine dinucleotide phosphate + Cis-tetradec-7-enoyl-[acyl-carrier protein] (n-C14:1)  (cytosol)
   Genes: fabZ [WP_004098761_1] and WP_004121225.1 and WP_004131399.1 and WP_004849514.1 and WP_014230276.1

53. Fatty acid biosynthesis (n-C16:0)
   Acetoacetyl-ACP + 20 H+ + 6 Malonyl-[acyl-carrier protein] + 14 Nicotinamide adenine dinucleotide phosphate - reduced → 6 Acyl carrier protein + 6 CO2 + 7 H2O + 14 Nicotinamide adenine dinucleotide phosphate + Palmitoyl-ACP (n-C16:0ACP)  (cytosol)
   Genes: (fabZ [WP_004098761_1] and WP_004121225.1 and WP_004131399.1 and WP_004849908.1) or (fabZ [WP_004098761_1] and WP_004121225.1 and WP_004131399.1 and WP_014230276.1) or (WP_004121225.1 and WP_004131399.1 and WP_004849514.1 and WP_004849908.1) or (WP_004121225.1 and WP_004131399.1 and WP_004849514.1 and WP_014230276.1)

54. Fatty acid biosynthesis (n-C16:1)
   Acetoacetyl-ACP + 19 H+ + 6 Malonyl-[acyl-carrier protein] + 13 Nicotinamide adenine dinucleotide phosphate - reduced → 6 Acyl carrier protein + 6 CO2 + 7 H2O + Cis-hexadec-9-enoyl-[acyl-carrier protein] (n-C16:1) + 13 Nicotinamide adenine dinucleotide phosphate  (cytosol)
   Genes: fabZ [WP_004098761_1] and WP_004121225.1 and WP_004131399.1 and WP_004849514.1 and WP_014230276.1

55. Fatty acid biosynthesis (n-C18:1)
   Acetoacetyl-ACP + 22 H+ + 7 Malonyl-[acyl-carrier protein] + 15 Nicotinamide adenine dinucleotide phosphate - reduced → 7 Acyl carrier protein + 7 CO2 + 8 H2O + 15 Nicotinamide adenine dinucleotide phosphate + Cis-octadec-11-enoyl-[acyl-carrier protein] (n-C18:1)  (cytosol)
   Genes: fabZ [WP_004098761_1] and WP_004121225.1 and WP_004131399.1 and WP_004849514.1 and WP_004849908.1 and WP_014230276.1

56. 3-hydroxy-myristoyl-ACP synthesis
   Dodecanoyl-ACP (n-C12:0ACP) + 2 H+ + Malonyl-[acyl-carrier protein] + Nicotinamide adenine dinucleotide phosphate - reduced → (R)-3-Hydroxytetradecanoyl-[acyl-carrier protein] + Acyl carrier protein + CO2 + Nicotinamide adenine dinucleotide phosphate  (cytosol)
   Genes: (WP_004131399.1 and WP_004849908.1) or (WP_004131399.1 and WP_014230276.1)

57. Beta-ketoacyl-ACP synthase (2), EC 2.3.1.180
   Acetyl-CoA + H+ + Malonyl-[acyl-carrier protein] → Acetoacetyl-ACP + CO2 + Coenzyme A  (cytosol)
   Genes: WP_004131395.1 or WP_032750010.1

58. Malonyl-ACP decarboxylase, EC 4.1.1.87
   H+ + Malonyl-[acyl-carrier protein] → Acetyl-ACP + CO2  (cytosol)
   Genes: WP_014230276.1 or WP_032750010.1 or (WP_032748982.1 and WP_032748983.1)

59. Acetyl-CoA C-acyltransferase (decanoyl-CoA) (r), EC 2.3.1.9
   3-Oxododecanoyl-CoA + Coenzyme A → Acetyl-CoA + Decanoyl-CoA (n-C10:0CoA)  (cytosol)
   Genes: WP_004097616.1 or WP_025106653.1 or WP_047722943.1

60. 3-hydroxyacyl-CoA dehydrogenase (3-oxododecanoyl-CoA), EC 1.1.1.35
   3-Oxododecanoyl-CoA + H+ + Nicotinamide adenine dinucleotide - reduced ⇌ (S)-3-Hydroxydodecanoyl-CoA + Nicotinamide adenine dinucleotide  (cytosol)
   Genes: WP_042945760.1 or WP_047722749.1

61. 3-hydroxyacyl-CoA dehydrogenase (3-oxododecanoyl-CoA), EC 1.1.1.35
   (S)-3-Hydroxydodecanoyl-CoA + Nicotinamide adenine dinucleotide → 3-Oxododecanoyl-CoA + H+ + Nicotinamide adenine dinucleotide - reduced  (cytosol)
   Genes: WP_042945760.1 or WP_047722749.1

62. 3-hydroxyacyl-CoA dehydrogenase (3-oxooctadecanoyl-CoA), peroxisomal, EC 1.1.1.35
   3-Oxooctadecanoyl-CoA + H+ + Nicotinamide adenine dinucleotide - reduced ⇌ (S)-3-Hydroxyoctadecanoyl-CoA + Nicotinamide adenine dinucleotide  (cytosol)
   Genes: WP_042945760.1 or WP_047722749.1

63. 3-hydroxyacyl-CoA dehydrogenase (3-oxooctadecanoyl-CoA), EC 1.1.1.35
   (S)-3-Hydroxyoctadecanoyl-CoA + Nicotinamide adenine dinucleotide → 3-Oxooctadecanoyl-CoA + H+ + Nicotinamide adenine dinucleotide - reduced  (cytosol)
   Genes: WP_042945760.1 or WP_047722749.1